One subsystem of AGORA2 Klebsiella pneumoniae DMC0526, a genome-scale metabolic model of Klebsiella pneumoniae DMC0526, version 2.01: 18 reactions and 25 genes.
Reactions are grouped by the subsystem they have in other AGORA2 strains.

- 2-Deoxy-5-hydroxymethylcytidine-5-diphosphate + ATP <-> 2-Deoxy-5-hydroxymethylcytidine-5-triphosphate + ADP in the cytoplasm. ATP:2-deoxy-5-hydroxymethylcytidine-5-diphosphate phosphotransferase, encoded by WP_004144312.1.
- cytosine + H2O + H+ -> Ammonium + uracil in the cytoplasm. Cytosine Deaminase (EC 3.5.4.1), encoded by WP_002894156.1 or HK54_RS13745 or HK54_RS08025 or HK54_RS07080 or WP_002920241.1.
- phosphate + Uridine <-> alpha-D-Ribose 1-phosphate + uracil in the cytoplasm. Pyrimidine-Nucleoside Phosphorylase (Uracil) (EC 2.4.2.2, 2.4.2.3), encoded by WP_002883419.1 or HK54_RS14065.
- dCTP + 2 H2O -> dUMP + Ammonium + Diphosphate in the cytoplasm. dCTP aminohydrolase (dUMP-forming), encoded by HK54_RS23980 or WP_002912869.1.
- dUMP + H2O -> Deoxyuridine + phosphate in the cytoplasm. 5-Nucleotidase (dUMP) (EC 3.1.3.5, 3.1.3.89), encoded by HK54_RS15695 or HK54_RS21015 or HK54_RS09825.
- 5,6-dihydrouracil + H2O -> N-carbamoyl-beta-alaninate + H+ in the cytoplasm. Dihydropyrimidinase (5, 6-Dihydrouracil) (EC 3.5.2.2), encoded by HK54_RS05860 or HK54_RS17190 or HK54_RS23810.
- N-carbamoyl-beta-alaninate + H2O + 2 H+ -> beta-alanine + CO2 + Ammonium in the cytoplasm. B-Ureidopropionase (EC 3.5.1.6), encoded by HK54_RS19225.
- 5,6-dihydrothymine + H2O -> 3-Ureidoisobutyrate + H+ in the cytoplasm. Dihydropyrimidinase (Dihydrothymine) (EC 3.5.2.2), encoded by HK54_RS23810 or HK54_RS05860 or HK54_RS17190.
- 3-Ureidoisobutyrate + H2O + 2 H+ -> D-3-Amino-isobutanoate + CO2 + Ammonium in the cytoplasm. Beta-Ureidopropionase (D-3-Amino-Isobutanoate Forming), encoded by HK54_RS19225.
- dUTP + H2O -> dUMP + H+ + Diphosphate in the cytoplasm. DUTP Diphosphatase (EC 3.6.1.-, 3.6.1.23, 3.6.1.9), encoded by HK54_RS05430 or WP_004145270.1 or HK54_RS04860 or WP_004144532.1 or WP_004141974.1.
- 5-Methylcytosine + H2O + H+ -> Ammonium + Thymine in the cytoplasm. 5-Methylcytosine aminohydrolase (EC 3.5.4.1), encoded by WP_002894156.1 or HK54_RS13745 or HK54_RS08025 or HK54_RS07080 or WP_002920241.1.
- phosphate + Thymidine <-> 2-Deoxy-D-ribose 1-phosphate + Thymine in the cytoplasm. Thymidine Phosphorylase (EC 2.4.2.2, 2.4.2.4), encoded by HK54_RS16240 or WP_002887787.1.
- H2O + UMP -> phosphate + Uridine in the cytoplasm. 5-Nucleotidase (UMP) (EC 3.1.3.5), encoded by HK54_RS21015 or HK54_RS15695.
- dCMP + H2O -> Deoxycytidine + phosphate in the cytoplasm. 5-Nucleotidase (dCMP) (EC 3.1.3.5, 3.1.3.89), encoded by HK54_RS21015 or HK54_RS15695.
- Deoxycytidine + H2O + H+ -> Deoxyuridine + Ammonium in the cytoplasm. Deoxycytidine Deaminase (EC 3.5.4.5), encoded by WP_002912869.1 or HK54_RS23980 or HK54_RS15815.
- CMP + H2O -> Cytidine + phosphate in the cytoplasm. 5-Nucleotidase (CMP) (EC 3.1.3.5, 3.1.3.91), encoded by HK54_RS15695 or HK54_RS21015.
- Cytidine + H2O + H+ -> Ammonium + Uridine in the cytoplasm. Cytidine Deaminase (EC 3.5.4.5), encoded by HK54_RS23980 or WP_002912869.1 or HK54_RS15815.
- dTMP + H2O -> phosphate + Thymidine in the cytoplasm. 5-Nucleotidase (dTMP) (EC 3.1.3.35, 3.1.3.5, 3.1.3.89), encoded by HK54_RS21015 or HK54_RS15695.

Genes: WP_004144312.1, HK54_RS19225, WP_002894156.1, HK54_RS13745, HK54_RS08025, HK54_RS07080, WP_002920241.1, HK54_RS23980, WP_002912869.1, HK54_RS15815, HK54_RS05860, HK54_RS17190, HK54_RS23810, HK54_RS05430, WP_004145270.1, HK54_RS04860, WP_004144532.1, WP_004141974.1, HK54_RS15695, HK54_RS21015, HK54_RS09825, WP_002883419.1, HK54_RS14065, HK54_RS16240, WP_002887787.1

Subsystem: Pyrimidine catabolism